Inorganic Ion Transport and Metabolism in Acidaminococcus intestini
Subsystem of Acidaminococcus intestini RyC MR95 (petemeng/metagenomics-best-practices), a genome-scale metabolic model of Acidaminococcus intestini. It holds 8 reactions.
The model file names no subsystems; reactions are grouped by the subsystem or pathway that their identifiers have in BiGG, VMH, KEGG or MetaCyc, so a group may be only a fragment of its pathway.

1. iron (II) transport via ABC system, periplasmatic
   ATP [cytosol] + Fe2+ [periplasm] + H2O [cytosol] => ADP [cytosol] + Fe2+ [cytosol] + H+ [cytosol] + phosphate [cytosol]

2. iron (III) transport via ABC system, periplasmatic, EC 3.6.3.30
   ATP [cytosol] + Fe3+ [periplasm] + H2O [cytosol] => ADP [cytosol] + Fe3+ [cytosol] + H+ [cytosol] + phosphate [cytosol]

3. Mercury (Hg+2) ABC transporter, periplasmatic
   ATP [cytosol] + H2O [cytosol] + Hg2+ [cytosol] => ADP [cytosol] + H+ [cytosol] + Hg2+ [periplasm] + phosphate [cytosol]

4. potassium proton antiporter irreversible, periplasmatic
   H+ [periplasm] + potassium [cytosol] => H+ [cytosol] + potassium [periplasm]

5. sodium transport out via proton antiport, periplasmatic
   H+ [periplasm] + Sodium [cytosol] => H+ [cytosol] + Sodium [periplasm]

6. O2 Transport (Diffusion), periplasmatic
   O2 [periplasm] <=> O2 [cytosol]

7. sulfate transport in via proton symport, periplasmatic
   H+ [periplasm] + sulfate [periplasm] <=> H+ [cytosol] + sulfate [cytosol]

8. zinc transport via ABC system, periplasmatic, EC 3.6.3.5
   ATP [cytosol] + H2O [cytosol] + Zinc [periplasm] => ADP [cytosol] + H+ [cytosol] + phosphate [cytosol] + Zinc [cytosol]